Anaplerotic Reactions in Sediminibacterium salmoneum NBRC 103935
Subsystem of EMBL GEMs Sediminibacterium salmoneum NBRC 103935, a genome-scale metabolic model of Sediminibacterium salmoneum NBRC 103935. It holds 5 reactions and 6 genes.
The model file names no subsystems; reactions are grouped by the subsystem or pathway that their identifiers have in BiGG, VMH, KEGG or MetaCyc, so a group may be only a fragment of its pathway.

reaction | equation | compartment | EC | gene rule | PMID
ME2: Malic enzyme (NADP) | L-Malate + Nicotinamide adenine dinucleotide phosphate -> CO2 + Nicotinamide adenine dinucleotide phosphate - reduced + Pyruvate | cytosol | 1.1.1.40 | WP_037351466.1 | -
PPA: Inorganic diphosphatase | H2O + Diphosphate -> H+ + 2 Phosphate | cytosol | 3.6.1.1 | WP_026751475.1 or WP_026763791.1 or WP_037351492.1 | -
PPA2: Inorganic triphosphatase | H2O + Inorganic triphosphate -> H+ + Phosphate + Diphosphate | cytosol | 3.6.1.25 | WP_026751475.1 or WP_037351492.1 | -
PPC: Phosphoenolpyruvate carboxylase | CO2 + H2O + Phosphoenolpyruvate -> H+ + Oxaloacetate + Phosphate | cytosol | 4.1.1.31 | WP_026764928.1 | -
PPCK: Phosphoenolpyruvate carboxykinase | ATP + Oxaloacetate -> ADP + CO2 + Phosphoenolpyruvate | cytosol | 4.1.1.49 | WP_026763889.1 | -

Genes: WP_037351466.1, WP_026751475.1, WP_026763791.1, WP_037351492.1, WP_026764928.1, WP_026763889.1